Model Exported from COBRA Toolbox (emilpaulitz/PCM): MetaCyc:gluconeogenesis I
Organism: an organism or community that the file does not name
28 reactions and 14 genes.

- H2O, water + Adenosine 5-triphosphate + Pyruvate => Adenosine 5-monophosphate + Orthophosphate + Phosphoenolpyruvate + 2 H+, proton in the chloroplast. ATP:pyruvate,water phosphotransferase, no gene assigned. Evidence and GPR from Uniprot or BRENDA
- H2O, water + Phosphoenolpyruvate => 2-Phosphoglycerate in the chloroplast. 2-phospho-D-glycerate hydro-lyase (phosphoenolpyruvate-forming) (reversible) (EC 4.2.1.11), encoded by ATws_4_1G66760.
- 2-Phosphoglycerate => H2O, water + Phosphoenolpyruvate in the chloroplast. 2-phospho-D-glycerate hydro-lyase (phosphoenolpyruvate-forming) (EC 4.2.1.11), encoded by ATws_4_1G66760.
- H2O, water + Fructose 1,6-bisphosphate => Orthophosphate + 2 H+, proton + D-Fructose 6-phosphate in the chloroplast. D-Fructose-1,6-bisphosphate 1-phosphohydrolase (EC 3.1.3.11), encoded by ATws_4_3G49320.
- NADH + Oxaloacetate + H+, proton => Malate + NAD+ in the chloroplast. (S)-malate:NAD+ oxidoreductase (reversible) (EC 1.1.1.37), encoded by ATws_4_3G42980.
- Malate + NAD+ => NADH + Oxaloacetate + H+, proton in the chloroplast. (S)-malate:NAD+ oxidoreductase (EC 1.1.1.37), encoded by ATws_4_3G42980.
- NADH + H+, proton + 3-Phospho-D-glyceroyl phosphate => Orthophosphate + Glyceraldehyde 3-phosphate + NAD+ in the chloroplast. D-glyceraldehyde-3-phosphate:NAD+ oxidoreductase (phosphorylating) (reversible) (EC 1.2.1.12), encoded by ATws_4_1G25140.
- Glyceraldehyde 3-phosphate => glycerone phosphate in the chloroplast. D-glyceraldehyde-3-phosphate aldose-ketose-isomerase (EC 5.3.1.1), encoded by ATws_4_2G20980.
- glycerone phosphate => Glyceraldehyde 3-phosphate in the chloroplast. D-glyceraldehyde-3-phosphate aldose-ketose-isomerase (reversible) (EC 5.3.1.1), encoded by ATws_4_2G20980.
- Orthophosphate + Glyceraldehyde 3-phosphate + NAD+ => NADH + H+, proton + 3-Phospho-D-glyceroyl phosphate in the chloroplast. D-glyceraldehyde-3-phosphate:NAD+ oxidoreductase (phosphorylating) (EC 1.2.1.12), encoded by ATws_4_1G25140.
- NADH + H+, proton + 3-Phospho-D-glyceroyl phosphate => Orthophosphate + Glyceraldehyde 3-phosphate + NAD+ in the chloroplast. D-glyceraldehyde-3-phosphate:NAD+ oxidoreductase (phosphorylating) (reversible) (EC 1.2.1.12), encoded by ATws_4_1G71970.
- Orthophosphate + Glyceraldehyde 3-phosphate + NAD+ => NADH + H+, proton + 3-Phospho-D-glyceroyl phosphate in the chloroplast. D-glyceraldehyde-3-phosphate:NAD+ oxidoreductase (phosphorylating) (EC 1.2.1.12), encoded by ATws_4_1G71970.
- 4 H+, proton + glycerone phosphate + Glyceraldehyde 3-phosphate => Fructose 1,6-bisphosphate in the chloroplast. D-fructose-1,6-bisphosphate D-glyceraldehyde-3-phosphate-lyase (glycerone-phosphate-forming) (reversible) (EC 4.1.2.13), encoded by ATws_4_2G10410.
- Fructose 1,6-bisphosphate => 4 H+, proton + glycerone phosphate + Glyceraldehyde 3-phosphate in the chloroplast. D-fructose-1,6-bisphosphate D-glyceraldehyde-3-phosphate-lyase (glycerone-phosphate-forming) (EC 4.1.2.13), encoded by ATws_4_2G10410.
- 4 H+, proton + glycerone phosphate + Glyceraldehyde 3-phosphate => Fructose 1,6-bisphosphate in the chloroplast. D-fructose-1,6-bisphosphate D-glyceraldehyde-3-phosphate-lyase (glycerone-phosphate-forming) (reversible) (EC 4.1.2.13), encoded by ATws_4_2G21140.
- Fructose 1,6-bisphosphate => 4 H+, proton + glycerone phosphate + Glyceraldehyde 3-phosphate in the chloroplast. D-fructose-1,6-bisphosphate D-glyceraldehyde-3-phosphate-lyase (glycerone-phosphate-forming) (EC 4.1.2.13), encoded by ATws_4_2G21140.
- 4 H+, proton + glycerone phosphate + Glyceraldehyde 3-phosphate => Fructose 1,6-bisphosphate in the chloroplast. D-fructose-1,6-bisphosphate D-glyceraldehyde-3-phosphate-lyase (glycerone-phosphate-forming) (reversible) (EC 4.1.2.13), encoded by ATws_4_4G46160.
- Fructose 1,6-bisphosphate => 4 H+, proton + glycerone phosphate + Glyceraldehyde 3-phosphate in the chloroplast. D-fructose-1,6-bisphosphate D-glyceraldehyde-3-phosphate-lyase (glycerone-phosphate-forming) (EC 4.1.2.13), encoded by ATws_4_4G46160.
- Adenosine 5-diphosphate + 3-Phospho-D-glyceroyl phosphate => Adenosine 5-triphosphate + 3-Phosphoglycerate in the chloroplast. ATP:3-phospho-D-glycerate 1-phosphotransferase (reversible) (EC 2.7.2.3), encoded by ATws_4_1G51910.
- Adenosine 5-triphosphate + 3-Phosphoglycerate => Adenosine 5-diphosphate + 3-Phospho-D-glyceroyl phosphate in the chloroplast. ATP:3-phospho-D-glycerate 1-phosphotransferase (EC 2.7.2.3), encoded by ATws_4_1G51910.
- Adenosine 5-diphosphate + 3-Phospho-D-glyceroyl phosphate => Adenosine 5-triphosphate + 3-Phosphoglycerate in the chloroplast. ATP:3-phospho-D-glycerate 1-phosphotransferase (reversible) (EC 2.7.2.3), encoded by ATws_4_3G21630.
- Adenosine 5-triphosphate + 3-Phosphoglycerate => Adenosine 5-diphosphate + 3-Phospho-D-glyceroyl phosphate in the chloroplast. ATP:3-phospho-D-glycerate 1-phosphotransferase (EC 2.7.2.3), encoded by ATws_4_3G21630.
- 3-Phosphoglycerate => 2-Phosphoglycerate in the chloroplast. D-phosphoglycerate 2,3-phosphomutase (reversible) (EC 5.4.2.11), encoded by ATws_4_1G30680.
- 2-Phosphoglycerate => 3-Phosphoglycerate in the chloroplast. D-phosphoglycerate 2,3-phosphomutase (EC 5.4.2.11), encoded by ATws_4_1G30680.
- 3-Phosphoglycerate => 2-Phosphoglycerate in the chloroplast. D-phosphoglycerate 2,3-phosphomutase (reversible) (EC 5.4.2.11), encoded by ATws_4_1G70580.
- 2-Phosphoglycerate => 3-Phosphoglycerate in the chloroplast. D-phosphoglycerate 2,3-phosphomutase (EC 5.4.2.11), encoded by ATws_4_1G70580.
- D-Fructose 6-phosphate => alpha-D-Glucose 6-phosphate in the chloroplast. alpha-D-Glucose 6-phosphate ketol-isomerase (reversible) (EC 5.3.1.9), encoded by ATws_4_4G31790.
- alpha-D-Glucose 6-phosphate => D-Fructose 6-phosphate in the chloroplast. alpha-D-Glucose 6-phosphate ketol-isomerase (EC 5.3.1.9), encoded by ATws_4_4G31790.

Genes: ATws_4_3G42980, ATws_4_1G66760, ATws_4_3G49320, ATws_4_2G20980, ATws_4_1G25140, ATws_4_1G71970, ATws_4_2G10410, ATws_4_2G21140, ATws_4_4G46160, ATws_4_1G51910, ATws_4_3G21630, ATws_4_1G30680, ATws_4_1G70580, ATws_4_4G31790